Transport, Mitochondrial in Saccharomyces cerevisiae S288C
Subsystem of clustergrams (jdtibochab/sensitivityAnalysis), a genome-scale metabolic model of Saccharomyces cerevisiae S288C. It holds 121 reactions and 21 genes.

1. 2 Dehydro 3 deoxy D arabino heptonate7 phohsphate mitochondrial transport via diffusion
   2-Dehydro-3-deoxy-D-arabino-heptonate 7-phosphate [cytosol] <=> 2-Dehydro-3-deoxy-D-arabino-heptonate 7-phosphate [mitochondrion]

2. 2 Dehydropantoate mitochondrial transport
   2-Dehydropantoate [cytosol] <=> 2-Dehydropantoate [mitochondrion]

3. 2 Methylbutanal transport  mitochondrial
   2 methylbutyraldehyde [cytosol] <=> 2 methylbutyraldehyde [mitochondrion]

4. 2 methyl 1 butanol transport  mitochondrial
   2 methyl 1 butanol [cytosol] <=> 2 methyl 1 butanol [mitochondrion]

5. 2 methylpropanal transport  mitochondrial
   2 methylpropanal [cytosol] <=> 2 methylpropanal [mitochondrion]

6. 2obut transporter  mitochondrial
   2-Oxobutanoate [cytosol] <=> 2-Oxobutanoate [mitochondrion]

7. 2 oxoadipate transport out of mitochondria via diffusion
   2 Oxoadipate [mitochondrion] => 2 Oxoadipate [cytosol]

8. 2 phenylethanol reversible transport  mitochondrial
   2 phenylethanol [mitochondrion] <=> 2 phenylethanol [cytosol]

9. 3  4 hydroxyphenyl pyruvate mitochondrial transport via proton symport
   3-(4-Hydroxyphenyl)pyruvate [cytosol] + H+ [cytosol] <=> 3-(4-Hydroxyphenyl)pyruvate [mitochondrion] + H+ [mitochondrion]

10. 2 Isopropylmalate transport  diffusion  mitochondrial
   3-Carboxy-3-hydroxy-4-methylpentanoate [cytosol] <=> 3-Carboxy-3-hydroxy-4-methylpentanoate [mitochondrion]

11. 3 Carboxy 4 methyl 2 oxopentanoate transport  diffusion  mitochondrial
   3-Carboxy-4-methyl-2-oxopentanoate [cytosol] <=> 3-Carboxy-4-methyl-2-oxopentanoate [mitochondrion]

12. 3 Hexaprenyl 4 5 dihydroxybenzoate transport  mitochondrial
   3 Hexaprenyl 4 5 dihydroxybenzoate [cytosol] <=> 3 Hexaprenyl 4 5 dihydroxybenzoate [mitochondrion]

13. 3 methylbutanal transport  mitochondrial
   3 Methylbutanal [cytosol] <=> 3 Methylbutanal [mitochondrion]

14. 3 methyl 2 oxobutanoate transport  diffusion  mitochondrial
   3-Methyl-2-oxobutanoate [cytosol] <=> 3-Methyl-2-oxobutanoate [mitochondrion]

15. 3 Methyl 2 oxopentanoate transport  diffusion  mitochondrial
   (S)-3-Methyl-2-oxopentanoate [cytosol] <=> (S)-3-Methyl-2-oxopentanoate [mitochondrion]

16. 3 Octaprenyl 4 hydroxybenzoate mitochondrial transport
   3 Hexaprenyl 4 hydroxybenzoate [cytosol] <=> 3 Hexaprenyl 4 hydroxybenzoate [mitochondrion]

17. 4 aminobutanal mitochondrial transport via diffusion
   4-Aminobutanal [cytosol] <=> 4-Aminobutanal [mitochondrion]

18. 4 aminobutanoate mitochondrial transport via diffusion
   4-Aminobutanoate [cytosol] <=> 4-Aminobutanoate [mitochondrion]

19. 4 Aminobenzoate mitochondrial transport via diffusion
   4-Aminobenzoate [cytosol] <=> 4-Aminobenzoate [mitochondrion]

20. 4 hydroxy 2 oxoglutarate mitochondrial transport via diffusion
   4 Hydroxy 2 oxoglutarate [cytosol] <=> 4 Hydroxy 2 oxoglutarate [mitochondrion]

21. 4 Hydroxybenzoate mitochondrial transport
   4-Hydroxybenzoate [cytosol] <=> 4-Hydroxybenzoate [mitochondrion]

22. Trans 4 hydroxy L proline mitochondrial transport via diffusion
   Trans 4 Hydroxy L proline [cytosol] <=> Trans 4 Hydroxy L proline [mitochondrion]

23. 5 Aminolevulinate mitochondrial transport
   5-Amino-4-oxopentanoate [cytosol] <=> 5-Amino-4-oxopentanoate [mitochondrion]

24. Acetaldehyde mitochondrial diffusion
   Acetaldehyde [mitochondrion] <=> Acetaldehyde [cytosol]

25. O acetylcarnintine transport into mitochondria via diffusion
   O Acetylcarnitine [cytosol] => O Acetylcarnitine [mitochondrion]

26. Acetate transport  mitochondrial
   Acetate [cytosol] <=> Acetate [mitochondrion]

27. Adenine reversible transport  mitochondria
   Adenine [cytosol] <=> Adenine [mitochondrion]

28. S adenosyl L homocysteine reversible transport  mitochondrial
   S-Adenosyl-L-homocysteine [cytosol] <=> S-Adenosyl-L-homocysteine [mitochondrion]

29. Alanine transport from mitochondia to cytoplasm
   L-Alanine [mitochondrion] => L-Alanine [cytosol]

30. S Adenosyl L methionine reversible transport  mitochondrial
   S-Adenosyl-L-methionine [cytosol] <=> S-Adenosyl-L-methionine [mitochondrion]
   Genes: PET8

31. Arginine mitochondrial transport via proton symport
   L-Arginine [cytosol] + H+ [cytosol] <=> L-Arginine [mitochondrion] + H+ [mitochondrion]

32. Asparagine mitochondrial transport via proton transport
   L-Asparagine [cytosol] + H+ [cytosol] <=> L-Asparagine [mitochondrion] + H+ [mitochondrion]

33. ADPATP transporter  mitochondrial
   ADP [cytosol] + H+ [cytosol] + ATP [mitochondrion] => ATP [cytosol] + ADP [mitochondrion] + H+ [mitochondrion]
   Genes: AAC3 or PET9 or AAC1

34. Citrate transport  mitochondrial
   Citrate [cytosol] + Phosphoenolpyruvate [mitochondrion] <=> Phosphoenolpyruvate [cytosol] + Citrate [mitochondrion]
   Genes: CTP1

35. Citrate transport  mitochondrial
   Citrate [cytosol] + L-Malate [mitochondrion] <=> L-Malate [cytosol] + Citrate [mitochondrion]
   Genes: CTP1 or unknown gene

36. Citrate transport  mitochondrial
   Citrate [cytosol] + Isocitrate [mitochondrion] <=> Isocitrate [cytosol] + Citrate [mitochondrion]
   Genes: CTP1

37. Malate transport  mitochondrial
   L-Malate [cytosol] + Phosphate [mitochondrion] <=> Phosphate [cytosol] + L-Malate [mitochondrion]
   Genes: DIC1

38. CO2 transport  diffusion   mitochondrial
   CO2 [cytosol] <=> CO2 [mitochondrion]

39. CoA transporter  mitochondrial   irreversible
   CoA [cytosol] => CoA [mitochondrion]
   Genes: LEU5

40. Carnithine acetylcarnithine carrier  mitochondrial
   O Acetylcarnitine [cytosol] + L-Carnitine [mitochondrion] => L-Carnitine [cytosol] + O Acetylcarnitine [mitochondrion]
   Genes: CRC1

41. L carnitine transport out of mitochondria via diffusion
   L-Carnitine [mitochondrion] => L-Carnitine [cytosol]

42. CTPCMP antiport
   CTP [cytosol] + 2 H+ [cytosol] + CMP [mitochondrion] => CMP [cytosol] + CTP [mitochondrion] + 2 H+ [mitochondrion]
   Genes: RIM2

43. Dihydroxyacetone phosphate transport  mitochondrial
   Dihydroxyacetone phosphate [mitochondrion] => Dihydroxyacetone phosphate [cytosol]

44. Dihydrofolate reversible mitochondrial transport
   7,8-Dihydrofolate [cytosol] <=> 7,8-Dihydrofolate [mitochondrion]

45. Dhnpt mitochondrial transport, EC 5.1.99.
   Dihydroneopterin [cytosol] <=> Dihydroneopterin [mitochondrion]

46. Dihydropteroate mitochondrial transport via diffusion
   Dihydropteroate [cytosol] <=> Dihydropteroate [mitochondrion]

47. D lactate transport  mitochondrial
   H+ [cytosol] + D-Lactate [cytosol] <=> H+ [mitochondrion] + D-Lactate [mitochondrion]

48. D lactatepyruvate antiport  mitochondrial
   D-Lactate [cytosol] + Pyruvate [mitochondrion] <=> Pyruvate [cytosol] + D-Lactate [mitochondrion]

49. Pyruvate mitochondrial transport via proton symport
   H+ [cytosol] + Pyruvate [cytosol] <=> H+ [mitochondrion] + Pyruvate [mitochondrion]

50. L erythro 4 hydroxyglutamate mitochondrial transport via diffusion
   L erythro 4 Hydroxyglutamate [cytosol] <=> L erythro 4 Hydroxyglutamate [mitochondrion]

51. D erythrose 4 phosphate mtiochondrial transport via diffusion
   D-Erythrose 4-phosphate [cytosol] <=> D-Erythrose 4-phosphate [mitochondrion]

52. Ethanol transport to mitochondria  diffusion
   Ethanol [cytosol] <=> Ethanol [mitochondrion]

53. Fatty acyl ACP mitochondrial transport
   Dodecanoyl-ACP (n-C12:0ACP) [mitochondrion] => Dodecanoyl-ACP (n-C12:0ACP) [cytosol]

54. Fatty acyl ACP mitochondrial transport
   Myristoyl-ACP (n-C14:0ACP) [mitochondrion] => Myristoyl-ACP (n-C14:0ACP) [cytosol]

55. Fatty acyl ACP mitochondrial transport
   Cis-tetradec-7-enoyl-[acyl-carrier protein] (n-C14:1) [mitochondrion] => Cis-tetradec-7-enoyl-[acyl-carrier protein] (n-C14:1) [cytosol]

56. Fatty acyl ACP mitochondrial transport
   Palmitoyl-ACP (n-C16:0ACP) [mitochondrion] => Palmitoyl-ACP (n-C16:0ACP) [cytosol]

57. Fatty acyl ACP mitochondrial transport
   Cis-hexadec-9-enoyl-[acyl-carrier protein] (n-C16:1) [mitochondrion] => Cis-hexadec-9-enoyl-[acyl-carrier protein] (n-C16:1) [cytosol]

58. Fatty acyl ACP mitochondrial transport
   Octadecanoyl-ACP (n-C18:0ACP) [mitochondrion] => Octadecanoyl-ACP (n-C18:0ACP) [cytosol]

59. Fatty acyl ACP mitochondrial transport
   Cis-octadec-11-enoyl-[acyl-carrier protein] (n-C18:1) [mitochondrion] => Cis-octadec-11-enoyl-[acyl-carrier protein] (n-C18:1) [cytosol]

60. Fatty acyl ACP mitochondrial transport
   Octadecynoyl ACP n C182ACP [mitochondrion] => Octadecynoyl ACP n C182ACP [cytosol]

61. FADFMN antiport
   FAD [cytosol] + FMN [mitochondrion] => FMN [cytosol] + FAD [mitochondrion]
   Genes: FLX1

62. Formate mitochondrial transport
   Formate [mitochondrion] => Formate [cytosol]

63. Farnesyl diphosphate transport  mitochondrial
   Farnesyl diphosphate [cytosol] <=> Farnesyl diphosphate [mitochondrion]

64. Glycoaldehyde mitochondrial transport
   Glycolaldehyde [cytosol] <=> Glycolaldehyde [mitochondrion]

65. L glutamate transport into mitochondria via hydroxide ion antiport
   L-Glutamate [cytosol] + Hydroxide ion [mitochondrion] => Hydroxide ion [cytosol] + L-Glutamate [mitochondrion]

66. Phosphate transport via hydroxide ion symport  mitochondrial
   Phosphate [cytosol] + Hydroxide ion [mitochondrion] <=> Hydroxide ion [cytosol] + Phosphate [mitochondrion]
   Genes: PIC2

67. Glutamate transport  uniporter   mitochondrial
   L-Glutamate [cytosol] => L-Glutamate [mitochondrion]
   Genes: AGC1

68. Glycerol 3 phosphate shuttle
   Glycerol 3-phosphate [cytosol] => Glycerol 3-phosphate [mitochondrion]

69. Glycine mitochondrial transport via proton symport
   Glycine [cytosol] + H+ [cytosol] <=> Glycine [mitochondrion] + H+ [mitochondrion]

70. Guanosine mitochondrial transport via proton symport
   Guanosine [cytosol] + H+ [cytosol] <=> Guanosine [mitochondrion] + H+ [mitochondrion]

71. GTPGDP translocase  mitochondrial  electroneutral
   GTP [cytosol] + H+ [cytosol] + GDP [mitochondrion] => GDP [cytosol] + GTP [mitochondrion] + H+ [mitochondrion]
   Genes: GGC1

72. Guanine mitochondrial transport via diffusion
   Guanine [cytosol] <=> Guanine [mitochondrion]

73. H2O transport  mitochondrial
   H2O [cytosol] <=> H2O [mitochondrion]

74. All trans hexaprenyl diphosphate transport  mitochondrial
   All trans Hexaprenyl diphosphate [cytosol] <=> All trans Hexaprenyl diphosphate [mitochondrion]

75. Histidine mitochondrial transport via proton symport
   H+ [mitochondrion] + L-Histidine [mitochondrion] <=> H+ [cytosol] + L-Histidine [cytosol]

76. Hydroxymethylglutaryl CoA reversible mitochondrial transport
   Hydroxymethylglutaryl CoA [cytosol] <=> Hydroxymethylglutaryl CoA [mitochondrion]

77. Isoamyl alcohol transport  mitochondrial
   Isoamyl alcohol [cytosol] <=> Isoamyl alcohol [mitochondrion]

78. Isobutyl alcohol transport  mitochondrial
   Isobutyl alcohol [cytosol] <=> Isobutyl alcohol [mitochondrion]

79. Indole 3 acetaldehyde mitochondrial transport via diffusion
   Indole 3 acetaldehyde [cytosol] <=> Indole 3 acetaldehyde [mitochondrion]

80. Isoleucine transport from mitochondria to cytosol
   L-Isoleucine [mitochondrion] => L-Isoleucine [cytosol]

81. Indole 3 acetate mitochondrial transport via diffusion
   Indole 3 acetate [cytosol] <=> Indole 3 acetate [mitochondrion]

82. Tryptophol transport  mitochondrial
   Indole 3 ethanol [cytosol] <=> Indole 3 ethanol [mitochondrion]

83. Isopentenyl diphosphate transport  mitochondrial
   Isopentenyl diphosphate [cytosol] <=> Isopentenyl diphosphate [mitochondrion]

84. Lysine mitochondrial transport via proton symport
   H+ [cytosol] + L-Lysine [cytosol] <=> H+ [mitochondrion] + L-Lysine [mitochondrion]

85. L lactate transport  mitochondrial
   H+ [cytosol] + L-Lactate [cytosol] <=> H+ [mitochondrion] + L-Lactate [mitochondrion]

86. Methionine mitochondrial transport via proton symport
   H+ [mitochondrion] + L-Methionine [mitochondrion] <=> H+ [cytosol] + L-Methionine [cytosol]

87. NH3 mitochondrial transport
   Ammonium [cytosol] <=> Ammonium [mitochondrion]

88. NMN mitochondrial transport via proton symport
   H+ [cytosol] + NMN [cytosol] <=> H+ [mitochondrion] + NMN [mitochondrion]

89. O2 transport  diffusion
   O2 [cytosol] <=> O2 [mitochondrion]

90. Oxaloacetate transport  mitochondrial
   H+ [cytosol] + Oxaloacetate [cytosol] <=> H+ [mitochondrion] + Oxaloacetate [mitochondrion]
   Genes: OAC1

91. Ornithine mitochondrial transport via proton antiport
   H+ [cytosol] + Ornithine [mitochondrion] <=> Ornithine [cytosol] + H+ [mitochondrion]
   Genes: ORT1

92. 2 oxodicarboylate transporter  mitochondrial
   Oxaloglutarate [cytosol] + 2-Oxoglutarate [mitochondrion] <=> 2-Oxoglutarate [cytosol] + Oxaloglutarate [mitochondrion]
   Genes: ODC1 or ODC2

93. Phenylacetaldehyde transport  mitochondrial
   Phenylacetaldehyde [cytosol] <=> Phenylacetaldehyde [mitochondrion]

94. Panthetheine 4  phosphate reversible mitochondrial transport
   Pantetheine 4'-phosphate [cytosol] <=> Pantetheine 4'-phosphate [mitochondrion]

95. Pantothenate mitochondrial transport
   (R)-Pantoate [cytosol] <=> (R)-Pantoate [mitochondrion]

96. Adenosine 3  5  bisphosphate mitochondrial transport
   Adenosine 3',5'-bisphosphate [cytosol] <=> Adenosine 3',5'-bisphosphate [mitochondrion]

97. Phosphatidate reversible transport  mitochondrial  yeast specific
   Phosphatidate yeast specific [cytosol] <=> Phosphatidate yeast specific [mitochondrion]

98. All trans Pentaprenyl diphosphate transport  mitochondrial
   All trans Pentaprenyl diphosphate [cytosol] <=> All trans Pentaprenyl diphosphate [mitochondrion]

99. Phosphatidylethanolamine mitochondrial transport  yeast specific
   Phosphatidylethanolamine yeast specific [cytosol] <=> Phosphatidylethanolamine yeast specific [mitochondrion]

100. Phenylalanine mitochondrial transport via proton symport
   H+ [mitochondrion] + L-Phenylalanine [mitochondrion] <=> H+ [cytosol] + L-Phenylalanine [cytosol]

101. Phosphate transporter  mitochondrial
   H+ [cytosol] + Phosphate [cytosol] <=> H+ [mitochondrion] + Phosphate [mitochondrion]
   Genes: MIR1

102. Protoporphyrinogen IX mitochondrial transport
   Protoporphyrinogen IX [cytosol] <=> Protoporphyrinogen IX [mitochondrion]

103. L proline transport  mitochondrial
   L-Proline [cytosol] <=> L-Proline [mitochondrion]

104. PRPP reversible transport  mitochondrial
   5-Phospho-alpha-D-ribose 1-diphosphate [cytosol] <=> 5-Phospho-alpha-D-ribose 1-diphosphate [mitochondrion]

105. Phosphatidylserine mitochondrial  transport  yeast specific
   Phosphatidylserine yeast specific [cytosol] <=> Phosphatidylserine yeast specific [mitochondrion]

106. Quinolinate reversible mitochondrial transport
   Quinolinate [cytosol] <=> Quinolinate [mitochondrion]

107. Riboflavin reversible mitochondrial transport
   Riboflavin [cytosol] <=> Riboflavin [mitochondrion]

108. Serine mitochondrial transport via proton symport
   H+ [cytosol] + L-Serine [cytosol] <=> H+ [mitochondrion] + L-Serine [mitochondrion]

109. Thiamine diphosphate transport  mitochondria
   Thiamine diphosphate [cytosol] => Thiamine diphosphate [mitochondrion]
   Genes: TPC1

110. Threonine mitochondrial transport via proton symport
   H+ [cytosol] + L-Threonine [cytosol] <=> H+ [mitochondrion] + L-Threonine [mitochondrion]

111. Tryptophan mitochondrial transport via proton symport
   H+ [cytosol] + L-Tryptophan [cytosol] <=> H+ [mitochondrion] + L-Tryptophan [mitochondrion]

112. Tyrosine mitochondrial transport via proton symport
   H+ [cytosol] + L-Tyrosine [cytosol] <=> H+ [mitochondrion] + L-Tyrosine [mitochondrion]

113. UTPUMP antiport
   2 H+ [cytosol] + UTP [cytosol] + UMP [mitochondrion] => UMP [cytosol] + 2 H+ [mitochondrion] + UTP [mitochondrion]
   Genes: RIM2

114. Valine reversible mitochondrial transport via proton symport
   H+ [cytosol] + L-Valine [cytosol] <=> H+ [mitochondrion] + L-Valine [mitochondrion]

115. Aspartate glutamate transporter
   L-Glutamate [cytosol] + L-Aspartate [mitochondrion] => L-Aspartate [cytosol] + L-Glutamate [mitochondrion]
   Genes: AGC1

116. Aspartate mitochondrial transport via proton symport
   L-Aspartate [cytosol] + H+ [cytosol] <=> L-Aspartate [mitochondrion] + H+ [mitochondrion]

117. Iron  II  uptake  mitochondrial
   Fe2+ [cytosol] => Fe2+ [mitochondrion]

118. Iron  II  transport
   Fe2+ [mitochondrion] => Fe2+ [cytosol]

119. Fumarate reductase  cytosolicmitochondrial, EC 1.3.5.1, 1.3.99.1
   Fumarate [cytosol] + FADH2 [mitochondrion] => Succinate [cytosol] + FAD [mitochondrion]
   Genes: FRD1

120. Succinate transport  mitochondrial
   Succinate [cytosol] + Phosphate [mitochondrion] => Phosphate [cytosol] + Succinate [mitochondrion]
   Genes: DIC1

121. Succinate fumarate transport  mitochondrial
   Succinate [cytosol] + Fumarate [mitochondrion] => Fumarate [cytosol] + Succinate [mitochondrion]
   Genes: SFC1 or DIC1

Genes: PET8, AGC1, AAC3, PET9, AAC1, CTP1, LEU5, CRC1, RIM2, FLX1, FRD1, GGC1, DIC1, OAC1, ORT1, ODC1, ODC2, MIR1, PIC2, SFC1, TPC1